One subsystem of AGORA2 Enterococcus faecalis 19116, a genome-scale metabolic model of Enterococcus faecalis 19116, version 2.01: 177 reactions and 188 genes (part 2 of 2).

reaction | equation | compartment | EC | gene rule | PMID
Glycyl-L-proline transport via ABC system | ATP [cytosol] + Glycylproline [extracellular space] + Water [cytosol] → ADP [cytosol] + Glycylproline [cytosol] + proton [cytosol] + hydrogenphosphate [cytosol] | several | - | (Q9K_RS11095 or Q9K_RS12700) or (Q9K_RS11085 or Q9K_RS12710) or (Q9K_RS12695 or Q9K_RS11090) or (Q9K_RS12985 or Q9K_RS15280 or Q9K_RS17150 or Q9K_RS10665 or Q9K_RS07695 or Q9K_RS14655 or Q9K_RS11070 or Q9K_RS12795 or Q9K_RS12715 or Q9K_RS04205) | -
Glycyl-L-tyrosine transport via ABC system | ATP [cytosol] + Glycyl-L-tyrosine [extracellular space] + Water [cytosol] → ADP [cytosol] + Glycyl-L-tyrosine [cytosol] + proton [cytosol] + hydrogenphosphate [cytosol] | several | - | (Q9K_RS12700 or Q9K_RS11095) or (Q9K_RS12710 or Q9K_RS11085) or (Q9K_RS12695 or Q9K_RS11090) or (Q9K_RS15280 or Q9K_RS12985 or Q9K_RS10665 or Q9K_RS17150 or Q9K_RS14655 or Q9K_RS07695 or Q9K_RS12795 or Q9K_RS11070 or Q9K_RS12715 or Q9K_RS04205) | -
Glycine Reversible Transport via Proton Symport | Glycine [extracellular space] + proton [extracellular space] ⇌ Glycine [cytosol] + proton [cytosol] | several | - | 1151195.3.1716_7.peg | -
guanine transport in via proton symport | Guanine [extracellular space] + proton [extracellular space] → Guanine [cytosol] + proton [cytosol] | several | - | - | -
H2O Transport via Diffusion | Water [extracellular space] ⇌ Water [cytosol] | several | - | - | -
Heme transport via ABC system | ATP [cytosol] + Water [cytosol] + Protoheme [extracellular space] → ADP [cytosol] + proton [cytosol] + Protoheme [cytosol] + hydrogenphosphate [cytosol] | several | 3.6.3.41 | - | -
Mercury (Hg+2) ABC transporter | ATP [cytosol] + Water [cytosol] + Hg2+ [cytosol] → ADP [cytosol] + proton [cytosol] + Hg2+ [extracellular space] + hydrogenphosphate [cytosol] | several | - | Q9K_RS07235 or Q9K_RS10425 or Q9K_RS16945 or Q9K_RS10920 | -
L-histidine reversible transport via proton symport | proton [extracellular space] + L-histidine [extracellular space] ⇌ proton [cytosol] + L-histidine [cytosol] | several | - | - | -
Hydroxymethylpyrimidine transport via ABC | 4-Amino-5-hydroxymethyl-2-methylpyrimidine [extracellular space] + ATP [cytosol] + Water [cytosol] → 4-Amino-5-hydroxymethyl-2-methylpyrimidine [cytosol] + ADP [cytosol] + proton [cytosol] + hydrogenphosphate [cytosol] | several | - | 1151195.3.880_29.peg or 1151195.3.881_26.peg | -
Hypoxanthine Transport | Hypoxanthine [extracellular space] ⇌ Hypoxanthine [cytosol] | several | - | Q9K_RS11835 or Q9K_RS13395 | -
L-isoleucine reversible transport via proton symport | proton [extracellular space] + L-isoleucine [extracellular space] ⇌ proton [cytosol] + L-isoleucine [cytosol] | several | - | Q9K_RS14070 | -
Transport of L-Isoleucine  via Sodium Symport | L-isoleucine [extracellular space] + Sodium [extracellular space] → L-isoleucine [cytosol] + Sodium [cytosol] | several | - | 1151195.3.2614_27.peg | -
lactose transport via ABC system (import) | ATP [cytosol] + Water [cytosol] + Lactose [extracellular space] → ADP [cytosol] + proton [cytosol] + Lactose [cytosol] + hydrogenphosphate [cytosol] | several | - | - | -
L-leucine reversible transport via proton symport | proton [extracellular space] + L-leucine [extracellular space] ⇌ proton [cytosol] + L-leucine [cytosol] | several | - | Q9K_RS14070 | -
Transport of L-Leucine via Sodium Symport | L-leucine [extracellular space] + Sodium [extracellular space] → L-leucine [cytosol] + Sodium [cytosol] | several | - | 1151195.3.2614_27.peg | -
L-lysine reversible transport via proton symport | proton [extracellular space] + L-lysine [extracellular space] ⇌ proton [cytosol] + L-lysine [cytosol] | several | - | 1151195.3.2610_27.peg or 1151195.3.2611_25.peg | -
L-Lactate Reversible Transport via Proton Symport | proton [extracellular space] + L-lactate [extracellular space] ⇌ proton [cytosol] + L-lactate [cytosol] | several | - | - | -
maltohexaose transport via ABC system | ATP [cytosol] + Water [cytosol] + Maltohexaose [extracellular space] → ADP [cytosol] + proton [cytosol] + Maltohexaose [cytosol] + hydrogenphosphate [cytosol] | several | - | Q9K_RS16675 or Q9K_RS16670 or Q9K_RS16680 | -
Maltotriose transport via ABC system | ATP [cytosol] + Water [cytosol] + maltotriose [extracellular space] → ADP [cytosol] + proton [cytosol] + maltotriose [cytosol] + hydrogenphosphate [cytosol] | several | 3.6.3 | Q9K_RS16670 and unknown gene and Q9K_RS16675 and Q9K_RS16680 | -
maltose transport via ABC system | ATP [cytosol] + Water [cytosol] + Maltose [extracellular space] → ADP [cytosol] + proton [cytosol] + Maltose [cytosol] + hydrogenphosphate [cytosol] | several | 3.6.3.19 | (Q9K_RS05955 and Q9K_RS05950 and Q9K_RS05960) or Q9K_RS11225 or (Q9K_RS16680 and Q9K_RS16670 and Q9K_RS16675) | -
maltose transport via PEP:Pyr PTS | Maltose [extracellular space] + Phosphoenolpyruvate [cytosol] → Maltose 6-phosphate [cytosol] + Pyruvate [cytosol] | several | - | (Q9K_RS14815 or Q9K_RS11335) and unknown gene and Q9K_RS10200 and (Q9K_RS11335 or Q9K_RS14815) | -
L-malate reversible transport via proton symport | proton [extracellular space] + L-malate [extracellular space] ⇌ proton [cytosol] + L-malate [cytosol] | several | - | - | -
mannose transport via ABC transporter | ATP [cytosol] + Water [cytosol] + D-Mannose [extracellular space] → ADP [cytosol] + proton [cytosol] + D-Mannose [cytosol] + hydrogenphosphate [cytosol] | several | - | - | -
D-mannose transport via PEP:Pyr PTS | D-Mannose [extracellular space] + Phosphoenolpyruvate [cytosol] → D-Mannose 6-phosphate [cytosol] + Pyruvate [cytosol] | several | - | (Q9K_RS12205 or Q9K_RS04650 or Q9K_RS14845) or (unknown gene and (Q9K_RS04665 or Q9K_RS14855) and (Q9K_RS12210 or Q9K_RS04655 or Q9K_RS14850) and (Q9K_RS04660 or Q9K_RS14855 or Q9K_RS14860 or Q9K_RS08900) and Q9K_RS10200) | -
L-methionyl-L-alanine transport via ABC system | ATP [cytosol] + Water [cytosol] + L-methionyl-L-alanine [extracellular space] → ADP [cytosol] + proton [cytosol] + L-methionyl-L-alanine [cytosol] + hydrogenphosphate [cytosol] | several | - | (Q9K_RS12700 or Q9K_RS11095) or (Q9K_RS11085 or Q9K_RS12710) or (Q9K_RS12695 or Q9K_RS11090) or (Q9K_RS15280 or Q9K_RS12985 or Q9K_RS10665 or Q9K_RS17150 or Q9K_RS14655 or Q9K_RS07695 or Q9K_RS12795 or Q9K_RS11070 or Q9K_RS12715 or Q9K_RS04205) | -
D-methionine transport via ABC system | ATP [cytosol] + Water [cytosol] + D-Methionine [extracellular space] → ADP [cytosol] + proton [cytosol] + D-Methionine [cytosol] + hydrogenphosphate [cytosol] | several | - | (Q9K_RS05265 or Q9K_RS06800) and (Q9K_RS06795 or Q9K_RS05260 or Q9K_RS12280) and unknown gene | -
L-methionine S-oxide transport via ABC system | ATP [cytosol] + Water [cytosol] + L-Methionine Sulfoxide [extracellular space] → ADP [cytosol] + proton [cytosol] + L-Methionine Sulfoxide [cytosol] + hydrogenphosphate [cytosol] | several | - | (Q9K_RS05265 or Q9K_RS06800) and (Q9K_RS06795 or Q9K_RS05260 or Q9K_RS12280) and unknown gene | -
L-methionine R-oxide transport via ABC system | ATP [cytosol] + Water [cytosol] + L-methionine-R-sulfoxide [extracellular space] → ADP [cytosol] + proton [cytosol] + L-methionine-R-sulfoxide [cytosol] + hydrogenphosphate [cytosol] | several | - | unknown gene and (Q9K_RS05265 or Q9K_RS06800) and (Q9K_RS05260 or Q9K_RS06795 or Q9K_RS12280) | -
L-methionine transport via ABC system | ATP [cytosol] + Water [cytosol] + L-methionine [extracellular space] → ADP [cytosol] + proton [cytosol] + L-methionine [cytosol] + hydrogenphosphate [cytosol] | several | - | 1151195.3.1712_23.peg or 1151195.3.1713_23.peg or 1151195.3.2259_23.peg or 1151195.3.2260_24.peg or 1151195.3.2261_25.peg or 1151195.3.358_25.peg or 1151195.3.360_23.peg or 1151195.3.431_28.peg or 1151195.3.432_27.peg or 1151195.3.433_26.peg or 1151195.3.668_24.peg or 1151195.3.669_23.peg | -
Menaquinone Secretion/ Uptake (Menaquinone 8) | Menaquinone 8 [cytosol] ⇌ Menaquinone 8 [extracellular space] | several | - | - | -
mannitol transport via PEP:Pyr PTS | D-Mannitol [extracellular space] + Phosphoenolpyruvate [cytosol] → D-Mannitol 1-phosphate [cytosol] + Pyruvate [cytosol] | several | - | unknown gene and (Q9K_RS08670 or Q9K_RS08685) and Q9K_RS10200 and (Q9K_RS08680 or Q9K_RS08660) and (Q9K_RS08660 or Q9K_RS08680) | -
manganese transport via ABC system | ATP [cytosol] + Water [cytosol] + Mn2+ [extracellular space] → ADP [cytosol] + proton [cytosol] + Mn2+ [cytosol] + hydrogenphosphate [cytosol] | several | 3.6.3.35 | (Q9K_RS05235 or Q9K_RS09535) and (Q9K_RS09540 or Q9K_RS05240) and unknown gene and (Q9K_RS09530 or Q9K_RS05230) | -
manganese transport in via proton symport | proton [extracellular space] + Mn2+ [extracellular space] → proton [cytosol] + Mn2+ [cytosol] | several | - | Q9K_RS15265 or Q9K_RS04430 | -
Menaquinone 7 secretion | Menaquinone 7 [cytosol] → Menaquinone 7 [extracellular space] | several | - | - | -
Transport of Thf, Extracellular | 5-Methyltetrahydrofolate [cytosol] → 5-Methyltetrahydrofolate [extracellular space] | several | - | - | -
Nicotinic acid transport in via ABC transporter | ATP [cytosol] + Water [cytosol] + Nicotinate [extracellular space] → ADP [cytosol] + proton [cytosol] + Nicotinate [cytosol] + hydrogenphosphate [cytosol] | several | - | 1151195.3.1530.peg | -
Sodium Proton Antiporter (H:Na Is 1:1) | proton [extracellular space] + Sodium [cytosol] ⇌ proton [cytosol] + Sodium [extracellular space] | several | - | (Q9K_RS17465 or Q9K_RS08400) or (unknown gene and (Q9K_RS17465 or Q9K_RS08400)) | -
Transport of Ammonium ion | Ammonium [extracellular space] ⇌ Ammonium [cytosol] | several | 3.2.1.18 | - | -
NMN permease | NMN [extracellular space] → NMN [cytosol] | several | - | 1151195.3.1350_8.peg | -
O2 transport in via diffusion | O2 [extracellular space] → O2 [cytosol] | several | - | - | -
Lead (Pb+2) ABC transporter | ATP [cytosol] + Water [cytosol] + Lead [cytosol] → ADP [cytosol] + proton [cytosol] + Lead [extracellular space] + hydrogenphosphate [cytosol] | several | - | Q9K_RS16945 or Q9K_RS10920 or Q9K_RS07235 or Q9K_RS10425 | -
phosphate transport via ABC system | ATP [cytosol] + Water [cytosol] + hydrogenphosphate [extracellular space] → ADP [cytosol] + proton [cytosol] + 2 hydrogenphosphate [cytosol] | several | 3.6.3.27 | (Q9K_RS04060 or Q9K_RS03790) and Q9K_RS04050 and Q9K_RS04055 and (Q9K_RS04040 or Q9K_RS04045) | -
Transport of Orthophosphate | proton [extracellular space] + hydrogenphosphate [extracellular space] ⇌ proton [cytosol] + hydrogenphosphate [cytosol] | several | 3.2.1.18 | Q9K_RS06555 | -
Pantothenate transport via ECF transporter | ATP [cytosol] + Water [cytosol] + (R)-Pantothenate [extracellular space] → ADP [cytosol] + proton [cytosol] + hydrogenphosphate [cytosol] + (R)-Pantothenate [cytosol] | several | - | - | -
Diphosphate export via proton symport | proton [cytosol] + Diphosphate [cytosol] → proton [extracellular space] + Diphosphate [extracellular space] | several | - | Q9K_RS06555 | -
L-proline transport via ABC system | ATP [cytosol] + Water [cytosol] + L-proline [extracellular space] → ADP [cytosol] + proton [cytosol] + hydrogenphosphate [cytosol] + L-proline [cytosol] | several | - | Q9K_RS10020 or Q9K_RS10025 | -
Putrescine-ABC transport | ATP [cytosol] + Water [cytosol] + Putrescine [extracellular space] → ADP [cytosol] + proton [cytosol] + hydrogenphosphate [cytosol] + Putrescine [cytosol] | several | 3.6.3.31 | (Q9K_RS07355 or Q9K_RS16040) and (Q9K_RS16055 or Q9K_RS07345) and unknown gene and (Q9K_RS07350 or Q9K_RS16045) and unknown genes and (Q9K_RS16050 or Q9K_RS07360) | -
Pyridoxamine transport via ECF transporter | ATP [cytosol] + Water [cytosol] + Pyridoxamine [extracellular space] → ADP [cytosol] + proton [cytosol] + hydrogenphosphate [cytosol] + Pyridoxamine [cytosol] | several | - | - | -
Pyridoxine transport via ECF transporter | ATP [cytosol] + Water [cytosol] + Pyridoxine [extracellular space] → ADP [cytosol] + proton [cytosol] + hydrogenphosphate [cytosol] + Pyridoxine [cytosol] | several | - | - | -
Pyridoxal transport via ECF transporter | ATP [cytosol] + Water [cytosol] + Pyridoxal [extracellular space] → ADP [cytosol] + proton [cytosol] + hydrogenphosphate [cytosol] + Pyridoxal [cytosol] | several | - | - | -
Ubiquinone-8 uptake via ABC transporter | ATP [cytosol] + Water [cytosol] + Ubiquinone-8 [extracellular space] → ADP [cytosol] + proton [cytosol] + hydrogenphosphate [cytosol] + Ubiquinone-8 [cytosol] | several | - | - | -
beta-glucuronidase reaction product export R406 | R406 [cytosol] → R406 [extracellular space] | several | - | - | -
R788 (Fostamatinib) transport in via proton symport | proton [extracellular space] + R788 (Fostamatinib) [extracellular space] → proton [cytosol] + R788 (Fostamatinib) [cytosol] | several | - | - | -
riboflavin transport in via proton symport | proton [extracellular space] + Riboflavin [extracellular space] → proton [cytosol] + Riboflavin [cytosol] | several | - | Q9K_RS17305 | -
Postulated Transport Reaction | Riboflavin [extracellular space] ⇌ Riboflavin [cytosol] | several | - | 1151195.3.1975.peg | -
Riboflavin Transport (ATP Dependent) | ATP [cytosol] + Water [cytosol] + Riboflavin [extracellular space] → ADP [cytosol] + proton [cytosol] + hydrogenphosphate [cytosol] + Riboflavin [cytosol] | several | - | 1151195.3.2075.peg | -
salicin transport via PEP:Pyr PTS | Phosphoenolpyruvate [cytosol] + Salicin [extracellular space] → Pyruvate [cytosol] + Salicin 6-phosphate [cytosol] | several | - | Q9K_RS10200 and (Q9K_RS07115 or Q9K_RS17615 or Q9K_RS08275) and (Q9K_RS08275 or Q9K_RS17615 or Q9K_RS07115) and (Q9K_RS07115 or Q9K_RS17615 or Q9K_RS08275) and unknown gene | -
D sorbitol transport via PEPPyr PTS | Phosphoenolpyruvate [cytosol] + D-glucitol [extracellular space] → Pyruvate [cytosol] + D-Sorbitol 6-phosphate [cytosol] | several | - | Q9K_RS15090 and unknown gene and Q9K_RS10200 and Q9K_RS15085 and Q9K_RS15080 | -
L-serine reversible transport via proton symport | proton [extracellular space] + L-serine [extracellular space] ⇌ proton [cytosol] + L-serine [cytosol] | several | - | - | -
sulfate transport in via proton symport | proton [extracellular space] + sulfate [extracellular space] ⇌ proton [cytosol] + sulfate [cytosol] | several | - | Q9K_RS11140 | -
spermidine transport via ABC system | ATP [cytosol] + Water [cytosol] + Spermidine [extracellular space] → ADP [cytosol] + proton [cytosol] + hydrogenphosphate [cytosol] + Spermidine [cytosol] | several | 3.6.3.31 | unknown gene and (Q9K_RS07345 or Q9K_RS16055) and (Q9K_RS16045 or Q9K_RS07350) and (Q9K_RS16040 or Q9K_RS07355) and unknown genes and (Q9K_RS07360 or Q9K_RS16050) | -
succinate transport via proton symport | proton [extracellular space] + Succinate [extracellular space] ⇌ proton [cytosol] + Succinate [cytosol] | several | - | - | -
sucrose transport via PEP:Pyr PTS | Phosphoenolpyruvate [cytosol] + Sucrose [extracellular space] → Pyruvate [cytosol] + Sucrose 6-phosphate [cytosol] | several | 2.7.1.69 | Q9K_RS10200 and (Q9K_RS06520 or Q9K_RS17585 or Q9K_RS09390) and (Q9K_RS06520 or Q9K_RS17585 or Q9K_RS09390) and unknown gene | -
Tetrahydrofolate secretion | 5,6,7,8-Tetrahydrofolate [cytosol] → 5,6,7,8-Tetrahydrofolate [extracellular space] | several | - | - | -
thiamine transport via ABC system | ATP [cytosol] + Water [cytosol] + Thiamin [extracellular space] → ADP [cytosol] + proton [cytosol] + hydrogenphosphate [cytosol] + Thiamin [cytosol] | several | - | 1151195.3.2392.peg | -
Thiamine Transport in via Proton Antiport | proton [cytosol] + Thiamin [extracellular space] ⇌ proton [extracellular space] + Thiamin [cytosol] | several | - | Q9K_RS11960 | -
L-threonine reversible transport via proton symport | proton [extracellular space] + L-threonine [extracellular space] ⇌ proton [cytosol] + L-threonine [cytosol] | several | - | - | -
Trimethylamine N-oxide transport via proton symport, reversible | proton [extracellular space] + Trimethylamine N-oxide [extracellular space] ⇌ proton [cytosol] + Trimethylamine N-oxide [cytosol] | several | - | - | -
Trimethylamine transport via proton symport, reversible | proton [extracellular space] + trimethylamine [extracellular space] ⇌ proton [cytosol] + trimethylamine [cytosol] | several | - | - | -
trehalose transport via PEP:Pyr PTS | Phosphoenolpyruvate [cytosol] + Trehalose [extracellular space] → Pyruvate [cytosol] + alpha,alpha-Trehalose 6-phosphate [cytosol] | several | 2.7.1.69 | unknown gene and Q9K_RS05910 and Q9K_RS10200 and Q9K_RS05910 | -
L-tryptophan reversible transport via proton symport | proton [extracellular space] + L-tryptophan [extracellular space] ⇌ proton [cytosol] + L-tryptophan [cytosol] | several | - | - | -
Tyramine transport in via proton symport reversible | proton [extracellular space] + Tyramine [extracellular space] ⇌ proton [cytosol] + Tyramine [cytosol] | several | - | - | -
L-tyrosine reversible transport via proton symport | proton [extracellular space] + L-tyrosine [extracellular space] ⇌ proton [cytosol] + L-tyrosine [cytosol] | several | - | 1151195.3.1246.peg | -
uracil transport in via proton symport | proton [extracellular space] + uracil [extracellular space] → proton [cytosol] + uracil [cytosol] | several | - | Q9K_RS11960 or Q9K_RS03865 | -
L-valine reversible transport via proton symport | proton [extracellular space] + L-valine [extracellular space] ⇌ proton [cytosol] + L-valine [cytosol] | several | - | Q9K_RS14070 | -
L-Valine Transport in via Sodium Symport | Sodium [extracellular space] + L-valine [extracellular space] → Sodium [cytosol] + L-valine [cytosol] | several | - | 1151195.3.2614_27.peg | -
xanthine transport in via proton symport | proton [extracellular space] + Xanthine [extracellular space] → proton [cytosol] + Xanthine [cytosol] | several | - | 1151195.3.539.peg | -
zinc transport via ABC system | ATP [cytosol] + Water [cytosol] + Zinc [extracellular space] → ADP [cytosol] + proton [cytosol] + hydrogenphosphate [cytosol] + Zinc [cytosol] | several | 3.6.3.5 | (Q9K_RS10545 or Q9K_RS14685) and Q9K_RS14690 and Q9K_RS14680 | -
Major Facilitator (Mfs) Tcdb:2.A.18.6.3 | L-glutamate [extracellular space] + Sodium [extracellular space] → L-glutamate [cytosol] + Sodium [cytosol] | several | - | Q9K_RS08570 | -
Major Facilitator(MFS) TCDB:2.A.1.14.6 | Chloride [extracellular space] ⇌ Chloride [cytosol] | several | - | Q9K_RS13150 | -
7-Aminoclonazepam transport, reversible, hypothetical reaction | 7-Aminoclonazepam [extracellular space] ⇌ 7-Aminoclonazepam [cytosol] | several | - | - | -
7-Amino Nitrozepam transport, reversible, hypothetical reaction | 7-Amino Nitrozepam [extracellular space] ⇌ 7-Amino Nitrozepam [cytosol] | several | - | - | -
Chloramphenicol transport, reversible, hypothetical reaction | Chloramphenicol [extracellular space] ⇌ Chloramphenicol [cytosol] | several | - | - | -
Clonazepam transport, reversible, hypothetical reaction | Clonazepam [extracellular space] ⇌ Clonazepam [cytosol] | several | - | - | -
Nitrosochloramphenicol transport, reversible, hypothetical reaction | Nitrosochloramphenicol [extracellular space] ⇌ Nitrosochloramphenicol [cytosol] | several | - | - | -
Nitrazepam transport, reversible, hypothetical reaction | Nitrazepam, Benzalin, Neozepam [extracellular space] ⇌ Nitrazepam, Benzalin, Neozepam [cytosol] | several | - | - | -
Copper transport via ABC system | ATP [cytosol] + Cu2+ [extracellular space] + Water [cytosol] → ADP [cytosol] + Cu2+ [cytosol] + proton [cytosol] + hydrogenphosphate [cytosol] | several | 3.6.3.4 | Q9K_RS08410 or Q9K_RS10425 or Q9K_RS07235 or Q9K_RS10920 or Q9K_RS16945 | -
Copper export via ATPase | ATP [cytosol] + Cu2+ [cytosol] + Water [cytosol] → ADP [cytosol] + Cu2+ [extracellular space] + proton [cytosol] + hydrogenphosphate [cytosol] | several | 3.6.3, 3.6.3.4 | Q9K_RS10920 or Q9K_RS16945 or Q9K_RS08410 or Q9K_RS07235 or Q9K_RS10425 | -
H+/K+ Gastric/Non-Gastric P-ATPase And ABC ATPase | ATP [cytosol] + Water [cytosol] + potassium [extracellular space] → ADP [cytosol] + proton [extracellular space] + potassium [cytosol] + hydrogenphosphate [cytosol] | several | 3.6.3.10, 3.6.3.12 | Q9K_RS09485 or Q9K_RS09480 or Q9K_RS09490 | -
potassium transport via uniport reversible (facilitated diffusion) | potassium [extracellular space] ⇌ potassium [cytosol] | several | - | - | -
potassium proton antiporter irreversible | proton [extracellular space] + potassium [cytosol] → proton [cytosol] + potassium [extracellular space] | several | - | Q9K_RS08395 or Q9K_RS13830 | -
ammonium transport out via K+ antiport | potassium [cytosol] + Ammonium [extracellular space] → potassium [extracellular space] + Ammonium [cytosol] | several | - | Q9K_RS09380 | -
magnesium transport via ABC system | ATP [cytosol] + Water [cytosol] + magnesium [extracellular space] → ADP [cytosol] + proton [cytosol] + magnesium [cytosol] + hydrogenphosphate [cytosol] | several | 3.6.3.2 | - | -
magnesium transport in/out via permease (no H+) | magnesium [cytosol] ⇌ magnesium [extracellular space] | several | - | Q9K_RS11565 | -
D-ribose transport out via ABC system | ATP [cytosol] + Water [cytosol] + D-ribose [cytosol] → ADP [cytosol] + proton [cytosol] + hydrogenphosphate [cytosol] + D-ribose [extracellular space] | several | - | unknown gene and Q9K_RS13370 and unknown genes | -
D-ribose transport via ABC system | ATP [cytosol] + Water [cytosol] + D-ribose [extracellular space] → ADP [cytosol] + proton [cytosol] + hydrogenphosphate [cytosol] + D-ribose [cytosol] | several | 3.6.3.17 | unknown genes and Q9K_RS13370 and unknown gene) or Q9K_RS13375 | -

Subsystem: Transport, extracellular